Lactobacillus crispatus strain UMNLC5 (Tjmoutinho/Lactobacillus), a genome-scale metabolic model of Lactobacillus crispatus: subsystems with one or two reactions
The model file names no subsystems; reactions are grouped by the subsystem or pathway that their identifiers have in BiGG, VMH, KEGG or MetaCyc, so a group may be only a fragment of its pathway.

Limonene and pinene degradation
1. trans-2-Methyl-5-isopropylhexa-2,5-dienal dehydrogenase (rxn04271_c), EC 1.2.1.-
   H2O + NAD + trans-2-Methyl-5-isopropylhexa-2,5-dienal <-> NADH + 2 H+ + trans-2-Methyl-5-isopropylhexa-2,5-dienoic acid  (cytosol)
   Genes: 47770__SBML_DOTISBML_DOT__peg_._1313
2. cis-2-Methyl-5-isopropylhexa-2,5-dienal dehydrogenase (rxn04270_c), EC 1.2.1.-
   H2O + NAD + cis-2-Methyl-5-isopropylhexa-2,5-dienal <-> NADH + 2 H+ + cis-2-Methyl-5-isopropylhexa-2,5-dienoic acid  (cytosol)
   Genes: 47770__SBML_DOTISBML_DOT__peg_._1313

S-adenosyl-L-methionine cycle I
1. S-ribosylhomocysteine lyase (rxn05958_c), EC 4.4.1.21
   S-Ribosylhomocysteine -> Homocysteine + 4-5-dihydroxy-2-3-pentanedione  (cytosol)
   Genes: 47770__SBML_DOTISBML_DOT__peg_._2039

Methane metabolism
1. ATP:D-fructose-6-phosphate 1-phosphotransferase (rxn00545_c), EC 2.7.1.11
   ATP + D-fructose-6-phosphate <-> ADP + H+ + D-fructose-1,6-bisphosphate  (cytosol)
   Genes: 47770__SBML_DOTISBML_DOT__peg_._1030 or (47770__SBML_DOTISBML_DOT__peg_._726 or 47770__SBML_DOTISBML_DOT__peg_._727)
2. D-fructose-1,6-bisphosphate D-glyceraldehyde-3-phosphate-lyase (glycerone-phosphate-forming) (rxn00786_c), EC 4.1.2.13
   D-fructose-1,6-bisphosphate <-> Glycerone-phosphate + Glyceraldehyde3-phosphate  (cytosol)
   Genes: 47770__SBML_DOTISBML_DOT__peg_._1113

(aminomethyl)phosphonate degradation
1. diphosphate phosphohydrolase (rxn00001_c), EC 3.6.1.1
   H2O + PPi -> 2 Phosphate + H+  (cytosol)
   Genes: 47770__SBML_DOTISBML_DOT__peg_._127

beta-Alanine metabolism
1. N-Acetyl-beta-alanine amidohydrolase (rxn00658_c), EC 3.5.1.21
   H2O + N-Acetyl-beta-alanine <-> Acetate + beta-Alanine  (cytosol)
   Genes: 47770__SBML_DOTISBML_DOT__peg_._439

Phosphonate and phosphinate metabolism
1. CTP:ethanolamine-phosphate cytidylyltransferase (rxn02961_c), EC 2.7.7.14
   CTP + Ciliatine <-> PPi + H+ + CMPciliatine  (cytosol)
   Genes: 47770__SBML_DOTISBML_DOT__peg_._794

pyruvate fermentation to opines
1. N-(D-1-carboxyethyl)-beta-alanine:NAD+ oxidoreductase (beta-alanine-forming) (rxn00655_c), EC 1.5.1.26
   H2O + NAD + beta-Alanopine <-> NADH + Pyruvate + H+ + beta-Alanine  (cytosol)
   Genes: 47770__SBML_DOTISBML_DOT__peg_._978

Phenylalanine metabolism
1. acetaldehyde:NAD+ oxidoreductase (CoA-acetylating) (rxn00171_c), EC 1.2.1.10
   NAD + CoA + Acetaldehyde <-> NADH + Acetyl-CoA + H+  (cytosol)
   Genes: 47770__SBML_DOTISBML_DOT__peg_._444
2. L-phenylalanine carboxy-lyase (phenylethylamine-forming) (rxn00497_c), EC 4.1.1.28, 4.1.1.53
   L-Phenylalanine + H+ -> CO2 + Phenethylamine  (cytosol)
   Genes: 47770__SBML_DOTISBML_DOT__peg_._736

Fatty Acid Degradation
1. Acetyl-CoA:acetyl-CoA C-acetyltransferase (rxn00178_c), EC 2.3.1.9
   2 Acetyl-CoA <-> CoA + Acetoacetyl-CoA  (cytosol)
   Genes: 47770__SBML_DOTISBML_DOT__peg_._190 or 47770__SBML_DOTISBML_DOT__peg_._190
2. primary_alcohol:NAD+ oxidoreductase (rxn05871_c), EC 1.1.1.1, 1.1.1.71
   NAD + 1-Alcohol <-> NADH + H+ + RCHO  (cytosol)
   Genes: 47770__SBML_DOTISBML_DOT__peg_._444

L-proline biosynthesis II (from arginine)
1. L-Citrulline N5-carbamoyldihydrolase (rxn00465_c), EC 3.5.1.20
   H2O + 2 H+ + Citrulline <-> CO2 + NH3 + Ornithine  (cytosol)
   Genes: 47770__SBML_DOTISBML_DOT__peg_._929

poly(ribitol phosphate) wall teichoic acid biosynthesis I (B. subtilis)
1. UDP-N-acetyl-D-mannosamine:N-acetyl-beta-D-glucosaminyldiphosphoundecaprenol beta-1,4-N-acetylmannosaminyltransferase (rxn03852_c), EC 2.4.1.187
   UDP-N-acetyl-D-mannosamine + Undecaprenyl diphospho N-acetyl-glucosamine <-> UDP + N-Acetyl-beta-D-mannosaminyl-1,4-N-acetyl-D- glucosaminyldiphosphoundecaprenol  (cytosol)
   Genes: 47770__SBML_DOTISBML_DOT__peg_._353

Steroid biosynthesis
1. rxn07312 (rxn07312_c), EC 2.1.1.41
   S-Adenosyl-L-methionine + Cycloartenol <-> S-Adenosyl-homocysteine + H+ + 24-Methylenecycloartanol  (cytosol)
   Genes: 47770__SBML_DOTISBML_DOT__peg_._977
2. S-Adenosyl-L-methionine:zymosterol C-methyltransferase (rxn03063_c), EC 2.1.1.41
   S-Adenosyl-L-methionine + Zymosterol <-> S-Adenosyl-homocysteine + H+ + Fecosterol  (cytosol)
   Genes: 47770__SBML_DOTISBML_DOT__peg_._977

fructan biosynthesis
1. sucrose:sucrose 1'-beta-D-fructosyltransferase (rxn00012_c), EC 2.4.1.99
   2 Sucrose <-> D-Glucose + 1F-beta-D-Fructosylsucrose  (cytosol)
   Genes: 47770__SBML_DOTISBML_DOT__peg_._355

glycerol degradation I
1. glycerol transport in/out via diffusion reversible (rxn05581_c)
   Glycerol [cytosol] <-> Glycerol [extracellular]
   Genes: 47770__SBML_DOTISBML_DOT__peg_._1066 or 47770__SBML_DOTISBML_DOT__peg_._1137

citrate lyase activation
1. ATP:3'-dephospho-CoA 5-triphosphoribosyltransferase (rxn09320_c), EC 2.4.2.52, 2.7.8.25
   ATP + Dephospho-CoA <-> Adenine + 2'-(5''-triphosphoribosyl)-3'-dephospho-CoA  (cytosol)
   Genes: 47770__SBML_DOTISBML_DOT__peg_._1231

Clavulanic acid biosynthesis
1. rxn03762 (rxn03762_c), EC 2.5.1.66
   L-Arginine + Glyceraldehyde3-phosphate <-> Phosphate + H+ + L-N2-(2-Carboxyethyl)arginine  (cytosol)
   Genes: 47770__SBML_DOTISBML_DOT__peg_._555

Carbon fixation in photosynthetic organisms
1. Sedoheptulose 1,7-bisphosphate D-glyceraldehyde-3-phosphate-lyase (rxn01334_c), EC 4.1.2.-, 4.1.2.13
   Sedoheptulose 1,7-bisphosphate <-> Glycerone-phosphate + D-Erythrose4-phosphate  (cytosol)
   Genes: 47770__SBML_DOTISBML_DOT__peg_._1113
2. D-fructose-6-phosphate D-erythrose-4-phosphate-lyase (adding phosphate; acetyl-phosphate-forming) (rxn00548_c), EC 4.1.2.22
   Phosphate + D-fructose-6-phosphate -> H2O + Acetylphosphate + D-Erythrose4-phosphate  (cytosol)
   Genes: 47770__SBML_DOTISBML_DOT__peg_._216

Synthesis and degradation of ketone bodies
1. acetyl-CoA:acetoacetyl-CoA C-acetyltransferase (thioester-hydrolysing, carboxymethyl-forming) (rxn01454_c), EC 2.3.3.10, 4.1.3.5
   H2O + Acetyl-CoA + Acetoacetyl-CoA -> CoA + H+ + HMG-CoA  (cytosol)
   Genes: 47770__SBML_DOTISBML_DOT__peg_._188

Ether lipid metabolism
1. rxn07261 (rxn07261_c), EC 2.7.8.1
   CMP + 2 H+ + Plasmenylethanolamine <-> CDPethanolamine + 1-Alkenyl-2-acylglycerol  (cytosol)
   Genes: 47770__SBML_DOTISBML_DOT__peg_._1172
2. CDPethanolamine:1-alkyl-2-acylglycerol ethanolaminephosphotransferase (rxn07100_c), EC 2.7.8.1
   CDPethanolamine + 1-Alkyl-2-acylglycerol <-> CMP + 2 H+ + 1-Alkyl-2-acylglycerophosphoethanolamine  (cytosol)
   Genes: 47770__SBML_DOTISBML_DOT__peg_._1172

succinoglycan biosynthesis
1. UDP galactose:undecaprenyl-phosphate galactose phosphotransferase (rxn01119_c), EC 2.7.8.6
   UDP-galactose + Undecaprenylphosphate <-> UMP + alpha-D-Galactosyl-diphosphoundecaprenol  (cytosol)
   Genes: 47770__SBML_DOTISBML_DOT__peg_._2076

Polycyclic aromatic hydrocarbon degradation
1. rxn03921 (rxn03921_c), EC 1.2.1.-
   H2O + NAD + 1-Hydroxy-2-naphthaldehyde <-> NADH + 2 H+ + 1-Hydroxy-2-naphthoate  (cytosol)
   Genes: 47770__SBML_DOTISBML_DOT__peg_._1313
2. 2-formylbenzoate:NAD+ oxidoreductase (rxn03915_c), EC 1.2.1.78
   H2O + NAD + o-Formylbenzoic acid <-> NADH + 2 H+ + Phthalate  (cytosol)
   Genes: 47770__SBML_DOTISBML_DOT__peg_._1313

Lysine degradation
1. 6-Amino-2-oxohexanoate cyclation (rxn02916_c)
   2-Oxo-6-aminocaproate -> H2O + H+ + delta1-Piperideine-2-carboxylate  (cytosol)

Flavone and flavonol biosynthesis
1. S-Adenosyl-L-methionine:5,7,4'-trihydroxyflavone 4'-O-methyltransferase (rxn02548_c), EC 2.1.1.75
   S-Adenosyl-L-methionine + Apigenin <-> S-Adenosyl-homocysteine + H+ + Acacetin  (cytosol)
   Genes: 47770__SBML_DOTISBML_DOT__peg_._1821

Butanoate metabolism
1. (R)-Acetoin racemase (rxn02115_c), EC 5.1.2.4
   ACTN <-> (S)-Acetoin  (cytosol)
   Genes: 47770__SBML_DOTISBML_DOT__peg_._1867

Streptomycin biosynthesis
1. ATP:streptomycin 6-phosphotransferase (rxn01593_c), EC 2.7.1.72
   ATP + Streptomycin <-> ADP + Streptomycin 6-phosphate  (cytosol)
   Genes: 47770__SBML_DOTISBML_DOT__peg_._726 or 47770__SBML_DOTISBML_DOT__peg_._727
2. dTDP-6-deoxy-L-mannose:NADP+ 4-oxidoreductase (rxn02003_c), EC 1.1.1.133
   NADP + dTDP-rhamnose <-> NADPH + H+ + dTDP-4-oxo-L-rhamnose  (cytosol)
   Genes: 47770__SBML_DOTISBML_DOT__peg_._465 or 47770__SBML_DOTISBML_DOT__peg_._465

rubber biosynthesis
1. Farnesyl diphosphate:Isopentenyl diphosphate farnesyl cistransferase (rxn03843_c), EC 2.5.1.-
   Isopentenyldiphosphate + Farnesyldiphosphate -> PPi + H+ + trans,trans,cis-Geranylgeranyl diphosphate  (cytosol)
   Genes: 47770__SBML_DOTISBML_DOT__peg_._1814

Nitrogen metabolism
1. nitrite:NADP+ oxidoreductase (rxn00572_c), EC 1.7.1.2, 1.7.1.3
   H2O + NADP + Nitrite <-> NADPH + H+ + Nitrate  (cytosol)
   Genes: 47770__SBML_DOTISBML_DOT__peg_._1602

sophoraflavanone G biosynthesis
1. dimethylallyl-diphosphate:leachianone-G 2''-dimethylallyltransferase (rxn14090_c), EC 2.5.1.71
   DMAPP + Leachianone G <-> PPi + H+ + Sophoraflavanone G  (cytosol)
   Genes: 47770__SBML_DOTISBML_DOT__peg_._1426

glycerol degradation V
1. Phosphoenolpyruvate:glycerone phosphotransferase (rxn00745_c), EC 2.7.1.121
   Phosphoenolpyruvate + Glycerone <-> Pyruvate + Glycerone-phosphate  (cytosol)
   Genes: 47770__SBML_DOTISBML_DOT__peg_._1065 or 47770__SBML_DOTISBML_DOT__peg_._1065 or 47770__SBML_DOTISBML_DOT__peg_._1064 or (47770__SBML_DOTISBML_DOT__peg_._1062 or 47770__SBML_DOTISBML_DOT__peg_._1063)

heterolactic fermentation
1. rxn11040 (rxn11040_c), EC 1.1.1.343, 1.1.1.44
   NAD + 6-Phospho-D-gluconate <-> NADH + CO2 + D-Ribulose5-phosphate  (cytosol)
   Genes: 47770__SBML_DOTISBML_DOT__peg_._687

ATP biosynthesis
1. F(1)-ATPase (rxn10042_c), EC 3.6.3.14, 7.1.2.2
   ADP [cytosol] + Phosphate [cytosol] + 4 H+ [extracellular] <-> H2O [cytosol] + ATP [cytosol] + 3 H+ [cytosol]
   Genes: 47770__SBML_DOTISBML_DOT__peg_._1223 and 47770__SBML_DOTISBML_DOT__peg_._1224 and 47770__SBML_DOTISBML_DOT__peg_._1225 and 47770__SBML_DOTISBML_DOT__peg_._1226 and 47770__SBML_DOTISBML_DOT__peg_._1227

D-Alanine metabolism
1. alanine racemase (rxn00283_c), EC 5.1.1.1
   L-Alanine <-> D-Alanine  (cytosol)
   Genes: 47770__SBML_DOTISBML_DOT__peg_._1771 or 47770__SBML_DOTISBML_DOT__peg_._2014
2. D-AlanineD-Alanine ligase (ADP-forming) (rxn00851_c), EC 6.3.2.4
   ATP + 2 D-Alanine -> ADP + Phosphate + H+ + Ala-Ala  (cytosol)

Citrate cycle (TCA cycle)
1. (S)-malate hydro-lyase (fumarate-forming) (rxn00799_c), EC 4.2.1.2
   L-Malate <-> H2O + Fumarate  (cytosol)
   Genes: 47770__SBML_DOTISBML_DOT__peg_._984

Lipopolysaccharide biosynthesis
1. CTP:3-deoxy-D-manno-octulosonate cytidylyltransferase (rxn02405_c), EC 2.7.7.38
   CTP + KDO -> PPi + H+ + CMP-KDO  (cytosol)
   Genes: 47770__SBML_DOTISBML_DOT__peg_._1813

superpathway of methylglyoxal degradation
1. D-lactate dehydrogenase (rxn08783_c), EC 1.1.-.-, 1.1.2.4, 1.1.5.-
   D-Lactate + Ubiquinone-8 -> Pyruvate + Ubiquinol-8  (cytosol)
   Genes: 47770__SBML_DOTISBML_DOT__peg_._893

aerobic respiration I (cytochrome c)
1. dihydronicotinamide adenine dinucleotide-coenzyme Q reductase (rxn08975_c), EC 1.6.5.2, 1.6.5.3, 1.6.5.9
   NADH + H+ + Ubiquinone-8 -> NAD + Ubiquinol-8  (cytosol)
   Genes: 47770__SBML_DOTISBML_DOT__peg_._1101

dibenzothiophene desulfurization
1. 2'-hydroxybiphenyl-2-sulfinate sulfohydrolase (rxn05060_c), EC 3.13.1.3
   H2O + 2'-Hydroxybiphenyl-2-sulfinate <-> Sulfite + 2-Biphenylol  (cytosol)
   Genes: 47770__SBML_DOTISBML_DOT__peg_._1400

lactose degradation II
1. 3-Ketolactose galactohydrolase (rxn03273_c), EC 3.2.1.23
   H2O + 3-Ketolactose <-> beta-D-Glucose + 3-Keto-beta-D-galactose  (cytosol)
   Genes: 47770__SBML_DOTISBML_DOT__peg_._1956 or 47770__SBML_DOTISBML_DOT__peg_._1963

Carotenoid biosynthesis
1. violaxanthin-neoxanthin isomerase (epoxide-opening) (rxn04757_c), EC 5.3.99.9
   Violaxanthin <-> Neoxanthin  (cytosol)
   Genes: 47770__SBML_DOTISBML_DOT__peg_._1706 or 47770__SBML_DOTISBML_DOT__peg_._595
2. violaxanthin-neoxanthin isomerase (epoxide-opening) (rxn04760_c), EC 5.3.99.9
   9'-cis-Neoxanthin <-> 9-cis-Violaxanthin  (cytosol)
   Genes: 47770__SBML_DOTISBML_DOT__peg_._1706 or 47770__SBML_DOTISBML_DOT__peg_._595

Cyanoamino acid metabolism
1. (Z)-phenylacetaldehyde-oxime hydro-lyase (rxn07454_c), EC 4.99.1.7
   (Z)-Phenylacetaldehyde oxime <-> H2O + Benzyl cyanide  (cytosol)
   Genes: 47770__SBML_DOTISBML_DOT__peg_._1771

Valine, leucine and isoleucine degradation
1. acetyl-CoA:propanoyl-CoA 2-C-acetyltransferase (rxn00676_c), EC 2.3.1.16, 2.3.1.9
   Acetyl-CoA + Propionyl-CoA <-> CoA + 2-Methylacetoacetyl-CoA  (cytosol)
   Genes: 47770__SBML_DOTISBML_DOT__peg_._190
2. L-leucine:NAD+ oxidoreductase(deaminating) (rxn00804_c), EC 1.4.1.9
   H2O + NAD + L-Leucine -> NADH + NH3 + H+ + 4MOP  (cytosol)

Metabolism of xenobiotics by cytochrome P450
1. Trichloroethanol:NAD+ oxidoreductase (rxn04908_c), EC 1.1.1.1
   NADH + H+ + Chloral hydrate <-> H2O + NAD + Trichloroethanol  (cytosol)
   Genes: 47770__SBML_DOTISBML_DOT__peg_._444

Glycerolipid metabolism
1. ATP:glycerol 3-phosphotransferase (rxn00615_c), EC 2.7.1.30
   ATP + Glycerol <-> ADP + H+ + Glycerol-3-phosphate  (cytosol)
   Genes: 47770__SBML_DOTISBML_DOT__peg_._1405
2. Glycerol:NAD+ oxidoreductase (rxn00763_c), EC 1.1.1.-, 1.1.1.1, 1.1.1.21
   NAD + Glycerol <-> NADH + H+ + D-Glyceraldehyde  (cytosol)
   Genes: 47770__SBML_DOTISBML_DOT__peg_._444

Ascorbate and aldarate metabolism
1. rxn07493 (rxn07493_c), EC 2.7.7.-, 2.7.7.69
   Phosphate + H+ + GDP-L-galactose <-> GDP + L-Galactose 1-phosphate  (cytosol)
   Genes: 47770__SBML_DOTISBML_DOT__peg_._1490

Glycosphingolipid biosynthesis - ganglio series
1. CMP-N-acetylneuraminate:alpha-N-acetylneuraminyl-2,3-beta-D-galactoside alpha-2,8-N-acetylneuraminyltransferase (rxn06735_c), EC 2.4.99.8
   CMP-N-acetylneuraminate + GM3 <-> CMP + H+ + GD3  (cytosol)
   Genes: 47770__SBML_DOTISBML_DOT__peg_._1879
2. D-Galactosyl-N-acetyl-D-galactosaminyl-(N-acetylneuraminyl)-D- galactosyl-D-glucosylceramide galactohydrolase (rxn11612_c), EC 3.2.1.23
   H2O + GM1 <-> Galactose + GM2  (cytosol)
   Genes: 47770__SBML_DOTISBML_DOT__peg_._1956 or 47770__SBML_DOTISBML_DOT__peg_._1963

Benzoate degradation
1. 4-Carboxymuconolactone carboxy-lyase (rxn02483_c), EC 4.1.1.44
   H+ + 4-Carboxymuconolactone -> CO2 + 3-oxoadipate-enol-lactone  (cytosol)
   Genes: 47770__SBML_DOTISBML_DOT__peg_._450
2. 4-hydroxybenzoate,NADH:oxygen oxidoreductase (1-hydroxylating, decarboxylating) (rxn00961_c), EC 1.14.13.64
   H2O + NAD + CO2 + Quinol -> NADH + O2 + 2 H+ + 4-Hydroxybenzoate  (cytosol)

L-methionine salvage from L-homocysteine
1. S-methylmethionine homocysteine transmethylase (rxn08703_c), EC 2.1.1.10
   Homocysteine + S-Methyl-L-methionine <-> 2 L-Methionine + H+  (cytosol)
   Genes: 47770__SBML_DOTISBML_DOT__peg_._1524

vicianin bioactivation
1. rxn02604 (rxn02604_c), EC 3.2.1.119
   Mandelonitrile + Vicianose <-> H2O + (R)-Vicianin  (cytosol)
   Genes: 47770__SBML_DOTISBML_DOT__peg_._472

L-lysine biosynthesis V
1. rxn04658 (rxn04658_c), EC 1.2.1.-
   NADPH + H+ + N2-Acetyl-L-aminoadipyl-delta-phosphate -> NADP + Phosphate + N2-Acetyl-L-aminoadipate semialdehyde  (cytosol)
   Genes: 47770__SBML_DOTISBML_DOT__peg_._1313

Drug metabolism - other enzymes
1. 5'-deoxy-5-fluorocytidine aminohydrolase (rxn11749_c), EC 3.5.4.5
   H2O + H+ + 5'-Deoxy-5-fluorocytidine <-> NH3 + Doxifluridine  (cytosol)
   Genes: 47770__SBML_DOTISBML_DOT__peg_._1882

C5-Branched dibasic acid metabolism
1. methyloxaloacetate carboxy-lyase (2-oxobutanoate-forming) (rxn00736_c), EC 4.1.1.3
   CO2 + 2-Oxobutyrate <-> H+ + Methyloxaloacetate  (cytosol)
   Genes: 47770__SBML_DOTISBML_DOT__peg_._96

sedoheptulose bisphosphate bypass
1. ATP:Sedoheptulose 7-phosphate 1-phosphotransferase (rxn01343_c), EC 2.7.1.11
   ATP + Sedoheptulose7-phosphate <-> ADP + H+ + Sedoheptulose 1,7-bisphosphate  (cytosol)
   Genes: 47770__SBML_DOTISBML_DOT__peg_._1030 or (47770__SBML_DOTISBML_DOT__peg_._726 or 47770__SBML_DOTISBML_DOT__peg_._727)

pentose phosphate pathway (oxidative branch) I
1. D-glucose-6-phosphate:NADP+ 1-oxidoreductase (rxn00604_c), EC 1.1.1.363, 1.1.1.49
   NADP + D-glucose-6-phosphate <-> NADPH + H+ + 6-phospho-D-glucono-1-5-lactone  (cytosol)
   Genes: 47770__SBML_DOTISBML_DOT__peg_._1640

Folate biosynthesis
1. 7,8-dihydropteroate:L-glutamate ligase (ADP-forming) (rxn01603_c), EC 6.3.2.12, 6.3.2.17
   ATP + L-Glutamate + Dihydropteroate -> ADP + Phosphate + H+ + Dihydrofolate  (cytosol)
   Genes: 47770__SBML_DOTISBML_DOT__peg_._1184 and 47770__SBML_DOTISBML_DOT__peg_._1184
2. Tetrahydrofolate:L-glutamate gamma-ligase (ADP-forming) (rxn00689_c), EC 6.3.2.17
   ATP + L-Glutamate + Tetrahydrofolate -> ADP + Phosphate + H+ + THF-L-glutamate  (cytosol)
   Genes: 47770__SBML_DOTISBML_DOT__peg_._1184 and 47770__SBML_DOTISBML_DOT__peg_._1184

superpathway of pentose and pentitol degradation
1. D-Arabinonate hydro-lyase (rxn02172_c), EC 4.2.1.5
   D-Arabinonate <-> H2O + 2-Dehydro-3-deoxy-D-xylonate  (cytosol)
   Genes: 47770__SBML_DOTISBML_DOT__peg_._158 or 47770__SBML_DOTISBML_DOT__peg_._274

Fatty acid biosynthesis
1. fatty-acyl-ACP hydrolase (rxn09456_c), EC 3.1.2.14
   ocdca + ACP -> H2O + Octadecanoyl-ACP  (cytosol)
2. FabH (rxn08766_c), EC 2.3.1.180
   CoA + CO2 + Acetoacetyl-ACP -> Acetyl-CoA + Malonyl-acyl-carrierprotein-  (cytosol)

Valine, leucine and isoleucine biosynthesis
1. L-Isoleucine:NAD+ oxidoreductase(deaminating) (rxn01573_c), EC 1.4.1.9
   H2O + NAD + L-Isoleucine -> NADH + NH3 + H+ + 3MOP  (cytosol)

L-isoleucine degradation I
1. (S)-3-methyl-2-oxopentanoate:NAD+ 2-oxidoreductase (CoA-methylbutanoylating) (rxn02269_c), EC 1.2.1.-, 1.2.1.25
   NAD + CoA + 3MOP -> NADH + CO2 + 2-Methylbutyryl-CoA  (cytosol)

superpathway of chorismate metabolism
1. 1,4-dihydroxy-2-naphthoate octaprenyltransferase (rxn08333_c), EC 2.5.1.74
   1-4-Dihydroxy-2-naphthoate + Farnesylfarnesylgeraniol -> CO2 + PPi + 2-Demethylmenaquinol 8  (cytosol)
2. S-adenosylmethione:2-demthylmenaquinole methyltransferase (menaquinone 8) (rxn08130_c), EC 2.1.1.163
   S-Adenosyl-L-methionine + 2-Demethylmenaquinol 8 -> S-Adenosyl-homocysteine + H+ + Menaquinol 8  (cytosol)

L-leucine degradation I
1. 4-methyl-2-oxopentanoate:NAD+ oxidoreductase (CoA-mehtylpropanoylating) (rxn01207_c), EC 1.2.1.25
   NAD + CoA + 4MOP -> NADH + CO2 + Isovaleryl-CoA  (cytosol)

enterobacterial common antigen biosynthesis
1. UDP-N-acetyl-D-glucosamine:undecaprenyl-phosphate N-acetyl-D-glucosamine phosphotransferase (rxn08040_c), EC 2.7.8.33
   UDP-N-acetylglucosamine + Undecaprenylphosphate -> UMP + Undecaprenyl diphospho N-acetyl-glucosamine  (cytosol)